Valine, leucine and isoleucine biosynthesis in Gardnerella vaginalis
Subsystem of 2702.171 (emmamglass/Gardnerella_Pangenome), a genome-scale metabolic model of Gardnerella vaginalis. It holds 4 reactions and 3 genes.
The model file names no subsystems; reactions are grouped by the subsystem or pathway that their identifiers have in BiGG, VMH, KEGG or MetaCyc, so a group may be only a fragment of its pathway.
Identifiers like gva:HMPREF0424_1311 are KEGG genes, often of other species, which seem to stand in for this genome's matching genes.

1. Valine--Pyruvate Aminotransferase, EC 2.6.1.66
   L-Valine + Pyruvate ⇌ 3-Methyl-2-oxobutanoate + L-Alanine  (cytosol)
   Genes: gva:HMPREF0424_1311 or gva:HMPREF0424_0819

2. Acetolactate Synthase, EC 2.2.1.6
   Pyruvate + H+ + 2-Oxobutyrate ⇌ CO2 + 2-Aceto-2-hydroxybutanoate  (cytosol)
   Genes: gva:HMPREF0424_1043

3. (S)-2-acetolactate pyruvate-lyase (carboxylating), EC 2.2.1.6, 4.1.3.18
   2 Pyruvate + H+ → CO2 + (2S)-2-hydroxy-2-methyl-3-oxobutanoate  (cytosol)
   Genes: gva:HMPREF0424_1043

4. (S)-2-Acetolactate methylmutase, EC 1.1.1.86, 5.4.99.3
   (2S)-2-hydroxy-2-methyl-3-oxobutanoate ⇌ 2-Oxo-3-hydroxyisovalerate  (cytosol)

Genes: gva:HMPREF0424_1311, gva:HMPREF0424_0819, gva:HMPREF0424_1043